# Chlorocyclohexane and chlorobenzene degradation - Polaromonas sp. SP1
KEGG pathway pos00361
Organism: Polaromonas sp. SP1 (Prokaryotes > Bacteria > Betaproteobacteria > Polaromonas)
Projected from a reference pathway through KEGG orthologs, so not all of it need apply to this organism.
Class: Metabolism > Xenobiotics biodegradation and metabolism

## Reactions
- 1,3,4,6-Tetrachloro-1,4-cyclohexadiene => 2,4,5-Trichloro-2,5-cyclohexadiene-1-ol. 1,3,4,6-Tetrachloro-1,4-cyclohexadiene + H2O <=> 2,4,5-Trichloro-2,5-cyclohexadiene-1-ol + Hydrochloric acid (R05369, EC 3.8.1.5). Catalysed by haloalkane dehalogenase: DT070_16475.
- 2,4,5-Trichloro-2,5-cyclohexadiene-1-ol => 2,5-Dichloro-2,5-cyclohexadiene-1,4-diol. 2,4,5-Trichloro-2,5-cyclohexadiene-1-ol + H2O <=> 2,5-Dichloro-2,5-cyclohexadiene-1,4-diol + Hydrochloric acid (R05370, EC 3.8.1.5). Catalysed by haloalkane dehalogenase: DT070_16475.
- 2,5-Dichloro-carboxymethylenebut-2-en-4-olide => 2,5-Dichloro-4-oxohex-2-enedioate. 2,5-Dichloro-carboxymethylenebut-2-en-4-olide + H2O <=> 2,5-Dichloro-4-oxohex-2-enedioate (R06835, EC 3.1.1.45). Catalysed by carboxymethylenebutenolidase: DT070_00420, DT070_05585, DT070_18745.
- Chloroacetic acid => Glycolate. Chloroacetic acid + H2O <=> Glycolate + Hydrochloric acid (R05287, EC 3.8.1.2, 3.8.1.3). Catalysed by 2-haloacid dehalogenase: DT070_08275; haloacetate dehalogenase: DT070_08410, DT070_14750.
- cis-2-Chloro-4-carboxymethylenebut-2-en-1,4-olide => 2-Chloromaleylacetate. cis-2-Chloro-4-carboxymethylenebut-2-en-1,4-olide + H2O <=> 2-Chloromaleylacetate (R05511, EC 3.1.1.45). Catalysed by carboxymethylenebutenolidase: DT070_00420, DT070_05585, DT070_18745.
- trans-4-Carboxymethylenebut-2-en-4-olide => 2-Maleylacetate. trans-4-Carboxymethylenebut-2-en-4-olide + H2O <=> 2-Maleylacetate (R06838, EC 3.1.1.45). Catalysed by carboxymethylenebutenolidase: DT070_00420, DT070_05585, DT070_18745.
- cis-4-Carboxymethylenebut-2-en-4-olide => 2-Maleylacetate. cis-4-Carboxymethylenebut-2-en-4-olide + H2O <=> 2-Maleylacetate (R03893, EC 3.1.1.45). Catalysed by carboxymethylenebutenolidase: DT070_00420, DT070_05585, DT070_18745.
- Protoanemonin => cis-Acetylacrylate. Protoanemonin + H2O <=> cis-Acetylacrylate (R05510, EC 3.1.1.45). Catalysed by carboxymethylenebutenolidase: DT070_00420, DT070_05585, DT070_18745.
- beta-1,2,3,4,5,6-Hexachlorocyclohexane => beta-2,3,4,5,6-Pentachlorocyclohexanol. beta-1,2,3,4,5,6-Hexachlorocyclohexane + H2O <=> beta-2,3,4,5,6-Pentachlorocyclohexanol + Hydrochloric acid (R07669, EC 3.8.1.5). Catalysed by haloalkane dehalogenase: DT070_16475.
- beta-2,3,4,5,6-Pentachlorocyclohexanol => beta-2,3,5,6-Tetrachloro-1,4-cyclohexanediol. beta-2,3,4,5,6-Pentachlorocyclohexanol + H2O <=> beta-2,3,5,6-Tetrachloro-1,4-cyclohexanediol + Hydrochloric acid (R07670, EC 3.8.1.5). Catalysed by haloalkane dehalogenase: DT070_16475.
- 2,3,5-Trichlorodienelactone => 2,3,5-Trichloromaleylacetate. 2,3,5-Trichlorodienelactone + H2O <=> 2,3,5-Trichloromaleylacetate (R09136, EC 3.1.1.45). Catalysed by carboxymethylenebutenolidase: DT070_00420, DT070_05585, DT070_18745.
